Toluene degradation in Salmonella enterica subsp enterica serovar Mbandaka str 2009K 0807
Subsystem of AGORA2 Salmonella enterica subsp enterica serovar Mbandaka str 2009K 0807, a genome-scale metabolic model of Salmonella enterica subsp enterica serovar Mbandaka str 2009K 0807, version 2.01. It holds 4 reactions and 4 genes.

1. (3S)-3-Hydroxyacyl-CoA:NAD+ oxidoreductase (3HACOAOR)
   (Hydroxymethylphenyl)succinyl-CoA + Nicotinamide adenine dinucleotide ⇌ Benzoylsuccinyl-CoA + proton + Nicotinamide adenine dinucleotide - reduced  (cytosol)
   Genes: SEEM1958_RS23980 or SEEM1958_RS07745

2. 3-Methylbenzaldehyde: NADP+ Oxidoreductase (3MBALDOR)
   3-Methylbenzaldehyde + Water + Nicotinamide adenine dinucleotide phosphate ⇌ 2 proton + m-toluate + Nicotinamide adenine dinucleotide phosphate - reduced  (cytosol)
   Genes: WP_023218742.1

3. benzaldehyde:NADP+ oxidoreductase (BZALDOR)
   Benzaldehyde + Water + Nicotinamide adenine dinucleotide phosphate ⇌ benzoate + 2 proton + Nicotinamide adenine dinucleotide phosphate - reduced  (cytosol)
   Genes: WP_023218742.1

4. 4-Carboxymethyl-4-methylbut-2-en-1,4-olide methylmutase (CMMBMM)
   4-Methylmuconolactone ⇌ 3-Methylmuconolactone  (cytosol)
   Genes: WP_000098736.1